Model Exported from COBRA Toolbox (hongzhonglu/yeast_GEM_multi_omics_analysis): Riboflavin metabolism
Organism: Saccharomyces cerevisiae S288C
13 reactions and 13 genes.

1. 3,4-dihydroxy-2-butanone-4-phosphate synthase (r_0038)
   D-ribulose 5-phosphate → 2-hydroxy-3-oxobutyl phosphate + formate + H+  (cytoplasm)
   Genes: RIB3 [YDR487C]

2. riboflavin synthase (r_0967)
   2-hydroxy-3-oxobutyl phosphate + 5-amino-6-(D-ribitylamino)uracil → 6,7-dimethyl-8-(1-D-ribityl)lumazine + H+ + 2 H2O + phosphate  (cytoplasm)
   Genes: RIB4 [YOL143C]
   Note: model.S(601,738) curated (PR #222)

3. riboflavin synthase (r_0968)
   2 6,7-dimethyl-8-(1-D-ribityl)lumazine + H+ → 5-amino-6-(D-ribitylamino)uracil + riboflavin  (cytoplasm)
   Genes: RIB5 [YBR256C]
   Note: model.S(601,739) curated (PR #222)

4. riboflavin kinase (r_0965)
   ATP + riboflavin → ADP + FMN + H+  (cytoplasm)
   Genes: FMN1 [YDR236C]

5. FMN adenylyltransferase (r_0440)
   ATP + FMN + H+ → diphosphate + FAD  (cytoplasm)
   Genes: FAD1 [YDL045C]

6. riboflavin-5-phosphate phosphohydrolase (r_4216)
   FMN + H2O ⇌ phosphate + riboflavin  (cytoplasm)
   Genes: DIA3 [YDL024C]
   Note: added after new annotation (PR #142)

7. acid phosphatase (secreted) (r_0116)
   FMN + H2O → phosphate + riboflavin  (cytoplasm)
   Genes: PHO5 [YBR093C] or PHO11 [YAR071W] or PHO3 [YBR092C] or PHO12 [YHR215W]

8. GTP cyclohydrolase II (r_0525)
   GTP + 3 H2O → 2,5-diamino-4-hydroxy-6-(5-phosphoribosylamino)pyrimidine + diphosphate + formate + 2 H+  (cytoplasm)
   Genes: RIB1 [YBL033C]

9. 2,5-diamino-6-ribosylamino-4(3H)-pyrimidinone 5'-phosphate reductase (NADPH) (r_0015)
   2,5-diamino-4-hydroxy-6-(5-phosphoribosylamino)pyrimidine + H+ + NADPH → 2,5-diamino-6-(5-phosphono)ribitylamino-4(3H)-pyrimidinone + NADP(+)  (cytoplasm)
   Genes: RIB7 [YBR153W]

10. 2,5-diamino-6-ribitylamino-4(3H)-pyrimidinone 5'-phosphate deaminase (r_0014)
   2,5-diamino-6-(5-phosphono)ribitylamino-4(3H)-pyrimidinone + H+ + H2O → 5-amino-6-(5-phosphoribitylamino)uracil + ammonium  (cytoplasm)
   Genes: RIB2 [YOL066C]
   Note: KEGG ID curated (PR #220)

11. pyrimidine phosphatase (r_2030)
   5-amino-6-(5-phosphoribitylamino)uracil + H2O → 5-amino-6-(D-ribitylamino)uracil + phosphate  (cytoplasm)

12. riboflavin kinase (r_0966)
   ATP + riboflavin → ADP + FMN + H+  (cytoplasm)
   Genes: FMN1 [YDR236C]

13. FMN adenylyltransferase (r_1790)
   ATP + FMN + H+ → diphosphate + FAD  (cytoplasm)
   Genes: FAD1 [YDL045C]